A KEGG organism pathway
Organism: Chlamydia pneumoniae AR39 (Prokaryotes > Bacteria > Chlamydiota > Chlamydia)
Derived from the reference map by orthology, which does not show that the pathway is active here.

Reaction sequence 1:
Step 1: Phosphatidate => CDP-diacylglycerol. CTP + Phosphatidate <=> Diphosphate + CDP-diacylglycerol (R01799, EC 2.7.7.41). Catalysed by phosphatidate cytidylyltransferase: CP_0182.
Step 2: CDP-diacylglycerol => Phosphatidylserine. CDP-diacylglycerol + L-Serine <=> CMP + Phosphatidylserine (R01800, EC 2.7.8.8). Catalysed by CDP-diacylglycerol---serine O-phosphatidyltransferase: CP_0873.
Step 3: Phosphatidylserine => Phosphatidylethanolamine. Phosphatidylserine <=> Phosphatidylethanolamine + CO2 (R02055, EC 4.1.1.65). Catalysed by phosphatidylserine decarboxylase: CP_1030.

Further reactions:
- sn-Glycerol 3-phosphate <=> Glycerone phosphate. sn-Glycerol 3-phosphate + NAD+ <=> Glycerone phosphate + NADH + H+ (R00842, EC 1.1.1.94). Catalysed by glycerol-3-phosphate dehydrogenase (NAD(P)+): CP_1014.
- 1-Acyl-sn-glycerol 3-phosphate => Phosphatidate. Phosphatidate + CoA <=> 1-Acyl-sn-glycerol 3-phosphate + Acyl-CoA (R02241, EC 2.3.1.51). Catalysed by 1-acyl-sn-glycerol-3-phosphate acyltransferase: CP_0180, CP_0945.
- sn-Glycerol 3-phosphate <=> Glycerone phosphate. sn-Glycerol 3-phosphate + NADP+ <=> Glycerone phosphate + NADPH + H+ (R00844, EC 1.1.1.94). Catalysed by glycerol-3-phosphate dehydrogenase (NAD(P)+): CP_1014.
- sn-Glycerol 3-phosphate => 1-Acyl-sn-glycerol 3-phosphate. sn-Glycerol 3-phosphate + Acyl-CoA <=> 1-Acyl-sn-glycerol 3-phosphate + CoA (R00851, EC 2.3.1.15). Catalysed by glycerol-3-phosphate O-acyltransferase: CP_0902.
- CDP-diacylglycerol => Phosphatidylglycerophosphate. CDP-diacylglycerol + sn-Glycerol 3-phosphate <=> CMP + Phosphatidylglycerophosphate (R01801, EC 2.7.8.5). Catalysed by CDP-diacylglycerol---glycerol-3-phosphate 3-phosphatidyltransferase: CP_0132, CP_0912.

This pathway is Glycerophospholipid metabolism - Chlamydia pneumoniae AR39.
KEGG pathway cpa00564
Class: Metabolism > Lipid metabolism

Modules complete in this genome:
- Phosphatidylethanolamine (PE) biosynthesis, PA => PS => PE (M00093)
